One subsystem of iNaus (maureencarey/paradigm), a genome-scale metabolic model of an organism or community that the file does not name: 10 reactions.
The model file names no subsystems; reactions are grouped by the subsystem or pathway that their identifiers have in BiGG, VMH, KEGG or MetaCyc, so a group may be only a fragment of its pathway.

- 2 H2O + Threonyl-Threonyl-Arginine -> L-Arginine + 2 L-Threonine in the cytoplasm. Metabolism (Formation/Degradation) of ThrThrArg, no gene assigned.
- 2 H2O + Valyl-Leucyl-Phenylalanine -> L-Leucine + L-Phenylalanine + L-Valine in the cytoplasm. Metabolism (Formation/Degradation) of ValLeuPhe, no gene assigned.
- 2 H2O + Isolecyl-Prolyl-Lysine -> L-Isoleucine + L-Lysine + L-Proline in the cytoplasm. Metabolism (Formation/Degradation) of IleProLys, no gene assigned.
- 2 H2O + Lysyl-Lysyl-Lysine -> 3 L-Lysine in the cytoplasm. Metabolism (Formation/Degradation) of LysLysLys, no gene assigned.
- 2 H2O + Methionyl-Methionyl-Isoleucine -> L-Isoleucine + 2 L-Methionine in the cytoplasm. Metabolism (Formation/Degradation) of MetMetIle, no gene assigned.
- 2 H2O + H+ + Lysyl-Arginyl-Leucine -> L-Arginine + L-Leucine + L-Lysine in the cytoplasm. Metabolism (Formation/Degradation) of LysArgLeu, no gene assigned.
- 2 H2O + Leucyl-Leucyl-Tryptophan -> 2 L-Leucine + L-Tryptophan in the cytoplasm. Metabolism (Formation/Degradation) of LeuLeuTrp, no gene assigned.
- 2 H2O + Histidyl-Lysyl-Threonine -> L-Histidine + L-Lysine + L-Threonine in the cytoplasm. Metabolism (Formation/Degradation) of HisLysThr, no gene assigned.
- 2 H2O + Lysyl-Tyrosyl-Isoleucine -> L-Isoleucine + L-Lysine + L-Tyrosine in the cytoplasm. Metabolism (Formation/Degradation) of LystyrIle, no gene assigned.
- 2 H2O + Histidyl-Lysyl-Isoleucine -> L-Histidine + L-Isoleucine + L-Lysine in the cytoplasm. Metabolism (Formation/Degradation) of HisLysIle, no gene assigned.

Subsystem: Peptide metabolism